# RNA degradation - Capnocytophaga sp. oral taxon 323
KEGG pathway col03018
Organism: Capnocytophaga sp. oral taxon 323 (Prokaryotes > Bacteria > Bacteroidota > Capnocytophaga)
Derived from the reference map by orthology, which does not show that the pathway is active here.
Class: Genetic Information Processing > Folding, sorting and degradation

The correct processing, quality control and turnover of cellular RNA molecules are critical to many aspects in the expression of genetic information. In eukaryotes, two major pathways of mRNA decay exist and both pathways are initiated by poly(A) shortening of the mRNA. In the 5' to 3' pathway, this is followed by decapping which then permits the 5' to 3' exonucleolytic degradation of transcripts. In the 3' to 5' pathway, the exosome, a large multisubunit complex, plays a key role. The exosome exists in archaeal cells, too. In bacteria, endoribonuclease E, a key enzyme involved in RNA decay and processing, organizes a protein complex called degradosome. RNase E or R interacts with the phosphate-dependent exoribonuclease polynucleotide phosphorylase, DEAD-box helicases, and additional factors in the RNA-degrading complex.

Genes
* eno (AM608_04955): enolase [K01689; EC 4.2.1.11]
* AM608_00945: polynucleotide phosphorylase [K00962; EC 2.7.7.8]
* AM608_07700: ribonuclease R [K12573; EC 3.1.13.1]
* AM608_05870: DEAD/DEAH box helicase [K05592; EC 5.6.2.7]
* AM608_02015: ATP-dependent DNA helicase RecQ [K03654; EC 5.6.2.4]
* AM608_02270: ATP-dependent DNA helicase RecQ [K03654; EC 5.6.2.4]
* AM608_01365: transcription termination factor Rho [K03628]
* AM608_07450: ribonuclease [K18682; EC 3.1.-.-]
* AM608_00515: 6-phosphofructokinase [K00850; EC 2.7.1.11]
* AM608_01775: molecular chaperone DnaK [K04043]
* groEL (AM608_05145): molecular chaperone GroEL [K04077; EC 5.6.1.7]
* AM608_02725: polyphosphate kinase [K00937; EC 2.7.4.1]
* AM608_02825: tRNA nucleotidyltransferase [K00974; EC 2.7.7.72, 3.1.3.-, 3.1.4.-]
